One subsystem of AGORA2 Enterococcus faecalis Merz96, a genome-scale metabolic model of Enterococcus faecalis Merz96, version 2.01: 6 reactions and 10 genes.

- N-Acetyl-D-galactosaminyl-1,4-beta-N-acetylneuraminyl-2,3-alpha-D- galactosyl-1,4-beta-D-glucosylceramide + H2O ⇌ N-acetylneuraminate + GA2 in the cytosol. N-Acetyl-D-galactosaminyl-(N-acetylneuraminyl)-D-galactosyl-D-glucosylceramide Hydrolase, encoded by EFGG_RS18175 or EFGG_RS19560 or WP_010777577.1 or EFGG_RS09905 or EFGG_RS19585.
- beta-D-Galactosyl-1,4-beta-D-glucosylceramide + N-acetylneuraminate ⇌ alpha-N-acetylneuraminosyl-(2->3)-beta-D-galactosyl-(1->4)-beta-D-glucosylceramide(1-) + H2O in the cytosol. (N-Acetylneuraminyl)-D-galactosyl-D-glucosylceramide hydrolase, encoded by EFGG_RS18175 or EFGG_RS09905 or WP_010777577.1 or EFGG_RS19585 or EFGG_RS19560.
- beta-D-Galactosyl-1,4-beta-D-glucosylceramide + H2O ⇌ D-Galactose + D-glucosyl-N-acylsphingosine in the cytosol. beta-D-Galactosyl-1,4-beta-D-glucosylceramide galactohydrolase, encoded by EFGG_RS17240 or WP_033591381.1.
- beta-D-Galactosyl-1,4-beta-D-glucosylceramide + H2O ⇌ beta D-Galactose + D-glucosyl-N-acylsphingosine in the cytosol. beta-D-Galactosyl-1,4-beta-D-glucosylceramide galactohydrolase, encoded by WP_033591381.1 or EFGG_RS17240.
- H2O + sphingomyelin betaine → choline phosphate(1-) + N-acylsphingosine + H+ in the cytosol. Sphingomyelin Phosphodiesterase (EC 3.1.4.12), encoded by EFGG_RS10210 or WP_002368302.1 or EFGG_RS12630.
- N-acetylneuraminosyl-D-galactosyl-N-acetyl-D-galactosaminyl-(N-acetylneuraminosyl)-D-galactosyl-D-glucosylceramide dianion + H2O → N-acetylneuraminate + ganglioside GM1 in the cytosol. Sialidase, Cytosol (Neu2), encoded by WP_010777577.1 or EFGG_RS19585 or EFGG_RS09905 or EFGG_RS19560 or EFGG_RS18175.

Genes: EFGG_RS18175, EFGG_RS19560, WP_010777577.1, EFGG_RS09905, EFGG_RS19585, EFGG_RS17240, WP_033591381.1, EFGG_RS10210, WP_002368302.1, EFGG_RS12630

Subsystem: Sphingolipid metabolism